Pathway: Degradation of aromatic compounds - Streptococcus pneumoniae INV104 (serotype 1)
KEGG pathway sni01220
Organism: Streptococcus pneumoniae INV104 (serotype 1) (Prokaryotes > Bacteria > Bacilli > Streptococcus)
Derived from the reference map by orthology, which does not show that the pathway is active here.
Class: Pathway map

[Reactions]
* Catechol => 2-Hydroxymuconate semialdehyde. Catechol + Oxygen <=> 2-Hydroxymuconate semialdehyde (R00816, EC 1.13.11.2). Catalysed by catechol 2,3-dioxygenase: INV104_00570.
* 2-Hydroxymuconate <=> gamma-Oxalocrotonate (R03966, EC 5.3.2.6). Catalysed by 4-oxalocrotonate tautomerase: INV104_08810.
* Acetaldehyde => Acetyl-CoA. Acetaldehyde + CoA + NAD+ <=> Acetyl-CoA + NADH + H+ (R00228, EC 1.2.1.10). Catalysed by acetaldehyde dehydrogenase / alcohol dehydrogenase: adhE (INV104_17440).
* 4-Methylcatechol => 2-Hydroxy-5-methyl-cis,cis-muconic semialdehyde. 4-Methylcatechol + Oxygen <=> 2-Hydroxy-5-methyl-cis,cis-muconic semialdehyde (R05295, EC 1.13.11.2). Catalysed by catechol 2,3-dioxygenase: INV104_00570.
* 2-Hydroxy-5-methyl-cis,cis-muconate <=> 2-Oxo-5-methyl-cis-muconate (R05389, EC 5.3.2.6). Catalysed by 4-oxalocrotonate tautomerase: INV104_08810.
* 2,3-Dihydroxytoluene => 2-Hydroxy-6-keto-2,4-heptadienoate. 2,3-Dihydroxytoluene + Oxygen <=> 2-Hydroxy-6-keto-2,4-heptadienoate (R04089, EC 1.13.11.2). Catalysed by catechol 2,3-dioxygenase: INV104_00570.
* 3-Vinylcatechol => 2-Hydroxy-6-oxoocta-2,4,7-trienoate. 3-Vinylcatechol + Oxygen <=> 2-Hydroxy-6-oxoocta-2,4,7-trienoate (R05404, EC 1.13.11.2). Catalysed by catechol 2,3-dioxygenase: INV104_00570.
* 1-Hydroxymethylnaphthalene => 1-Naphthaldehyde. 1-Hydroxymethylnaphthalene + NAD+ <=> 1-Naphthaldehyde + NADH + H+ (R06917, EC 1.1.1.1). Catalysed by acetaldehyde dehydrogenase / alcohol dehydrogenase: adhE; alcohol dehydrogenase, propanol-preferring: adhP (INV104_02420).
* (2-Naphthyl)methanol => 2-Naphthaldehyde. (2-Naphthyl)methanol + NAD+ <=> 2-Naphthaldehyde + NADH + H+ (R06927, EC 1.1.1.1). Catalysed by acetaldehyde dehydrogenase / alcohol dehydrogenase: adhE; alcohol dehydrogenase, propanol-preferring: adhP.
